One subsystem of AAA028G02_SEED_model (joshamilton/Hamilton_acI_2017), a genome-scale metabolic model of an organism or community that the file does not name: 3 reactions and 6 genes.
The model file names no subsystems; reactions are grouped by the subsystem or pathway that their identifiers have in BiGG, VMH, KEGG or MetaCyc, so a group may be only a fragment of its pathway.

reaction | equation | compartment | EC | gene rule | PMID
1,4-beta-D-Glucan glucohydrolase | H2O + CELB → 2 D-Glucose | cytosol_0 | 3.2.1.21 | AAA028G02_CDS_1518 or AAA028G02_CDS_1417 | -
beta-D-Glucoside glucohydrolase | H2O + CELB → 2 beta-D-Glucose | cytosol_0 | 3.2.1.21 | AAA028G02_CDS_1518 or AAA028G02_CDS_1417 | -
alpha-D-Glucoside glucohydrolase | Maltose + H2O → 2 D-Glucose | cytosol_0 | 3.2.1.20 | (AAA028G02_CDS_1835 or AAA028G02_CDS_2632) or (AAA028G02_CDS_1830 or AAA028G02_CDS_1831) | -

Genes: AAA028G02_CDS_1518, AAA028G02_CDS_1417, AAA028G02_CDS_1835, AAA028G02_CDS_2632, AAA028G02_CDS_1830, AAA028G02_CDS_1831

Subsystem: Starch and sucrose metabolism